OAcetModel (HelgeMonsson/MasterThesis): genome-scale metabolic model of Escherichia coli str. K-12 substr. MG1655
File OAcetModel.xml in the GitHub repository HelgeMonsson/MasterThesis.

The model has 2712 reactions, 1877 metabolites and 1515 genes. Metabolites by compartment: cytosol 1071, periplasm 465, extracellular space 341.
The model file names no subsystems; reactions are grouped by the subsystem or pathway that their identifiers have in BiGG, VMH, KEGG or MetaCyc, so a group may be only a fragment of its pathway.

Subsystems (reactions, genes):
- Transport, Inner Membrane: 366, 299
- Exchange and demand reactions: 331, 0
- Transport, Outer Membrane Porin: 276, 9
- Glycerophospholipid metabolism: 248, 26
- Alternate Carbon Metabolism: 232, 231
- Cofactor and Prosthetic Group Biosynthesis: 221, 186
- Nucleotide Salvage Pathway: 150, 99
- Cell Envelope Biosynthesis: 138, 58
- Inorganic Ion Transport and Metabolism: 118, 86
- Lipopolysaccharide Biosynthesis / Recycling: 72, 59
- Transport, Outer Membrane: 57, 27
- Oxidative Phosphorylation: 52, 103
- Membrane Lipid Metabolism: 43, 17
- Arginine and proline metabolism: 39, 41
- Murein Recycling: 38, 40
- Purine and Pyrimidine Biosynthesis: 29, 25
- Tyrosine, Tryptophan, and Phenylalanine Metabolism: 24, 24
- Glycolysis / Gluconeogenesis: 23, 36
- Threonine and Lysine Metabolism: 20, 26
- Methionine Metabolism: 19, 20
- Glycine and Serine Metabolism: 18, 20
- Nitrogen metabolism: 17, 19
- Valine, leucine, and isoleucine metabolism: 16, 16
- Murein Biosynthesis: 15, 19
- Citric Acid Cycle: 14, 22
- Cysteine Metabolism: 14, 27
- Pentose phosphate pathway: 12, 14
- Pyruvate metabolism: 10, 37
- Histidine metabolism: 10, 9
- Methylglyoxal Metabolism: 9, 10
- Alanine and Aspartate Metabolism: 9, 13
- Folate Metabolism: 9, 10
- Reactions with no subsystem: 8, 14
- Anaplerotic Reactions: 8, 10
- Metabolite Repair: 8, 2
- Intracellular demand: 6, 0
- Glutamate metabolism: 6, 9
- Glyoxylate Metabolism: 5, 4
- Biomass and maintenance functions: 4, 2
- Alternate Carbon: 2, 1
- ROS Detoxification: 2, 4
- Transport: 2, 2
- Benzoate degradation: 1, 1
- Riboflavin metabolism: 1, 3
- Glycine, serine and threonine metabolism: 1, 1
- Alternate Carbon and Nitrogen source, Amines and Polyamines Metabolism: 1, 1
- Other Amino Acid Metabolism: 1, 1
- Sulfite metabolism: 1, 3
- Iron uptake and metabolism: 1, 3
- Glutathione metabolism: 1, 1
- Butanoate metabolism: 1, 2
- Selenoamino acid metabolism: 1, 1
- Cofactor and Prosthetic Group Metabolism: 1, 4
- Nucleotides and nucleic acids: 1, 0

Biomass reaction E. coli biomass objective function (iML1515) - WT - with 75.37 GAM estimate: 0.000223 10-Formyltetrahydrofolate [cytosol] + 0.000223 2-Demethylmenaquinol 8 [cytosol] + 2.5e-05 [2Fe-2S] iron-sulfur cluster [cytosol] + 0.000248 [4Fe-4S] iron-sulfur cluster [cytosol] + 0.000223 5-Methyltetrahydrofolate [cytosol] + 0.000279 Acetyl-CoA [cytosol] + 0.000223 Adenosylcobalamin [cytosol] + 0.499149 L-Alanine [cytosol] + 0.000223 S-Adenosyl-L-methionine [cytosol] + 0.28742 L-Arginine [cytosol] + 0.234232 L-Asparagine [cytosol] + 0.234232 L-Aspartate [cytosol] + 75.5522 ATP [cytosol] + 2e-06 Biotin [cytosol] + 0.004952 Calcium [cytosol] + 0.000223 Chorismate [cytosol] + 0.004952 Chloride [cytosol] + 0.002944 Cardiolipin (tetrahexadecanoyl, n-C16:0) [periplasm] + 0.00229 Cardiolipin (tetrahexadec-9-enoyl, n-C16:1) [periplasm] + 0.00118 Cardiolipin (tetraoctadec-11-enoyl, n-C18:1) [periplasm] + 0.000168 Coenzyme A [cytosol] + 2.4e-05 Co2+ [cytosol] + 0.008151 Core oligosaccharide lipid A [extracellular space] + 0.129799 CTP [cytosol] + 0.000674 Copper [cytosol] + 0.088988 L-Cysteine [cytosol] + 0.024805 DATP [cytosol] + 0.025612 DCTP [cytosol] + 0.025612 DGTP [cytosol] + 0.024805 DTTP [cytosol] + 0.000223 Enterochelin [cytosol] + 0.000223 Flavin adenine dinucleotide oxidized [cytosol] + 0.006388 Fe2+ [cytosol] + 0.007428 Fe3+ [cytosol] + 0.255712 L-Glutamine [cytosol] + 0.255712 L-Glutamate [cytosol] + 0.595297 Glycine [cytosol] + 0.154187 Glycogen [cytosol] + 0.000223 Reduced glutathione [cytosol] + 0.209121 GTP [cytosol] + 70.0288 H2O [cytosol] + 0.000223 Heme O [cytosol] + 0.092056 L-Histidine [cytosol] + 0.282306 L-Isoleucine [cytosol] + 0.18569 Potassium [cytosol] + 0.437778 L-Leucine [cytosol] + 3e-06 Lipoate (protein bound) [cytosol] + 0.333448 L-Lysine [cytosol] + 3.1e-05 Malonyl CoA [cytosol] + 0.149336 L-Methionine [cytosol] + 0.008253 Magnesium [cytosol] + 0.000223 5,10-Methylenetetrahydrofolate [cytosol] + 0.000658 Manganese [cytosol] + 7e-06 Molybdate [cytosol] + 7e-06 Molybdopterin cytosine dinucleotide [cytosol] + 7e-06 Molybdopterin guanine dinucleotide [cytosol] + 0.000223 Menaquinol 8 [cytosol] + 0.001345 Two linked disacharide tripeptide murein units (uncrosslinked, middle of chain) [periplasm] + 0.000605 Two disacharide linked murein units, tripeptide crosslinked tetrapeptide (A2pm->D-ala) (middle of chain) [periplasm] + 0.005381 Two linked disacharide tetrapeptide murein units (uncrosslinked, middle of chain) [periplasm] + 0.005448 Two disacharide linked murein units, tetrapeptide corsslinked tetrapeptide (A2pm->D-ala) (middle of chain) [periplasm] + 0.000673 Three disacharide linked murein units (tetrapeptide crosslinked tetrapeptide (A2pm->D-ala) & tetrapeptide corsslinked tetrapeptide (A2pm->D-ala)) (middle of chain) [periplasm] + 0.001787 Nicotinamide adenine dinucleotide [cytosol] + 4.5e-05 Nicotinamide adenine dinucleotide - reduced [cytosol] + 0.000112 Nicotinamide adenine dinucleotide phosphate [cytosol] + 0.000335 Nicotinamide adenine dinucleotide phosphate - reduced [cytosol] + 0.012379 Ammonium [cytosol] + 0.000307 Nickel [cytosol] + 0.044164 Phosphatidylethanolamine (dihexadecanoyl, n-C16:0) [periplasm] + 0.03435 Phosphatidylethanolamine (dihexadec-9enoyl, n-C16:1) [periplasm] + 0.017704 Phosphatidylethanolamine (dioctadec-11-enoyl, n-C18:1) [periplasm] + 0.010599 Phosphatidylglycerol (dihexadecanoyl, n-C16:0) [periplasm] + 0.008244 Phosphatidylglycerol (dihexadec-9-enoyl, n-C16:1) [periplasm] + 0.004249 Phosphatidylglycerol (dioctadec-11-enoyl, n-C18:1) [periplasm] + 0.180021 L-Phenylalanine [cytosol] + 0.000223 Protoheme [cytosol] + 0.214798 L-Proline [cytosol] + 0.03327 Putrescine [cytosol] + 0.000223 Pyridoxal 5'-phosphate [cytosol] + 0.000223 Ubiquinol-8 [cytosol] + 0.000223 Riboflavin [cytosol] + 0.209684 L-Serine [cytosol] + 0.000223 Siroheme [cytosol] + 0.004126 Sulfate [cytosol] + 0.006744 Spermidine [cytosol] + 9.8e-05 Succinyl-CoA [cytosol] + 0.000223 5,6,7,8-Tetrahydrofolate [cytosol] + 0.000223 Thiamine diphosphate [cytosol] + 0.246506 L-Threonine [cytosol] + 0.055234 L-Tryptophan [cytosol] + 0.133993 L-Tyrosine [cytosol] + 5.5e-05 Undecaprenyl diphosphate [cytosol] + 0.140101 UTP [cytosol] + 0.411184 L-Valine [cytosol] + 0.000324 Zinc [cytosol] => 75.3772 ADP [cytosol] + 75.3772 H+ [cytosol] + 75.3732 Phosphate [cytosol] + 0.749831 Diphosphate [cytosol]

Biomass reaction E. coli biomass objective function (iML1515) - core - with 75.37 GAM estimate: 0.000223 10-Formyltetrahydrofolate [cytosol] + 2.6e-05 [2Fe-2S] iron-sulfur cluster [cytosol] + 0.000223 2-Octaprenyl-6-hydroxyphenol [cytosol] + 0.00026 [4Fe-4S] iron-sulfur cluster [cytosol] + 0.513689 L-Alanine [cytosol] + 0.000223 S-Adenosyl-L-methionine [cytosol] + 0.295792 L-Arginine [cytosol] + 0.241055 L-Asparagine [cytosol] + 0.241055 L-Aspartate [cytosol] + 75.5522 ATP [cytosol] + 2e-06 Biotin [cytosol] + 0.005205 Calcium [cytosol] + 0.005205 Chloride [cytosol] + 0.000576 Coenzyme A [cytosol] + 2.5e-05 Co2+ [cytosol] + 0.133508 CTP [cytosol] + 0.000709 Copper [cytosol] + 0.09158 L-Cysteine [cytosol] + 0.026166 DATP [cytosol] + 0.027017 DCTP [cytosol] + 0.027017 DGTP [cytosol] + 0.026166 DTTP [cytosol] + 0.000223 Flavin adenine dinucleotide oxidized [cytosol] + 0.006715 Fe2+ [cytosol] + 0.007808 Fe3+ [cytosol] + 0.26316 L-Glutamine [cytosol] + 0.26316 L-Glutamate [cytosol] + 0.612638 Glycine [cytosol] + 0.215096 GTP [cytosol] + 70.0288 H2O [cytosol] + 0.094738 L-Histidine [cytosol] + 0.290529 L-Isoleucine [cytosol] + 0.195193 Potassium [cytosol] + 0.019456 KDO(2)-lipid IV(A) [extracellular space] + 0.450531 L-Leucine [cytosol] + 0.343161 L-Lysine [cytosol] + 0.153686 L-Methionine [cytosol] + 0.008675 Magnesium [cytosol] + 0.000223 5,10-Methylenetetrahydrofolate [cytosol] + 0.000691 Manganese [cytosol] + 7e-06 Molybdate [cytosol] + 0.013894 Two disacharide linked murein units, pentapeptide crosslinked tetrapeptide (A2pm->D-ala) (middle of chain) [periplasm] + 0.001831 Nicotinamide adenine dinucleotide [cytosol] + 0.000447 Nicotinamide adenine dinucleotide phosphate [cytosol] + 0.013013 Ammonium [cytosol] + 0.000323 Nickel [cytosol] + 0.063814 Phosphatidylethanolamine (dihexadecanoyl, n-C16:0) [periplasm] + 0.075214 Phosphatidylethanolamine (dihexadec-9enoyl, n-C16:1) [periplasm] + 0.185265 L-Phenylalanine [cytosol] + 0.000223 Protoheme [cytosol] + 0.221055 L-Proline [cytosol] + 0.000223 Pyridoxal 5'-phosphate [cytosol] + 0.000223 Riboflavin [cytosol] + 0.215792 L-Serine [cytosol] + 0.000223 Siroheme [cytosol] + 0.004338 Sulfate [cytosol] + 9.8e-05 Succinyl-CoA [cytosol] + 0.000223 5,6,7,8-Tetrahydrofolate [cytosol] + 0.000223 Thiamine diphosphate [cytosol] + 0.253687 L-Threonine [cytosol] + 0.056843 L-Tryptophan [cytosol] + 0.137896 L-Tyrosine [cytosol] + 5.5e-05 Undecaprenyl diphosphate [cytosol] + 0.144104 UTP [cytosol] + 0.423162 L-Valine [cytosol] + 0.000341 Zinc [cytosol] => 75.3772 ADP [cytosol] + 75.3772 H+ [cytosol] + 75.3732 Phosphate [cytosol] + 0.773903 Diphosphate [cytosol]